Pathway: Metabolic pathways - Bacillus thuringiensis HD-771 (part 3 of 8)
KEGG pathway bti01100
Organism: Bacillus thuringiensis HD-771 (Prokaryotes > Bacteria > Bacilli > Bacillus)
Derived from the reference map by orthology, which does not show that the pathway is active here.

## Shikimate pathway, phosphoenolpyruvate + erythrose-4P => chorismate (module M00022, complete in this genome)
3) 3-Dehydroquinate <=> 3-Dehydroshikimate. 3-Dehydroquinate <=> 3-Dehydroshikimate + H2O (R03084, EC 4.2.1.10). Catalysed by 3-dehydroquinate dehydratase II: BTG_28400.
4) 3-Dehydroshikimate <=> Shikimate. Shikimate + NADP+ <=> 3-Dehydroshikimate + NADPH + H+ (R02413, EC 1.1.1.25). Catalysed by shikimate dehydrogenase: aroE (BTG_27405).
5) Shikimate <=> Shikimate 3-phosphate. ATP + Shikimate <=> ADP + Shikimate 3-phosphate (R02412, EC 2.7.1.71). Catalysed by shikimate kinase: aroK (BTG_28225).
6) Shikimate 3-phosphate <=> 5-O-(1-Carboxyvinyl)-3-phosphoshikimate. Phosphoenolpyruvate + Shikimate 3-phosphate <=> Orthophosphate + 5-O-(1-Carboxyvinyl)-3-phosphoshikimate (R03460, EC 2.5.1.19). Catalysed by 3-phosphoshikimate 1-carboxyvinyltransferase: BTG_04640.
7) 5-O-(1-Carboxyvinyl)-3-phosphoshikimate <=> Chorismate. 5-O-(1-Carboxyvinyl)-3-phosphoshikimate <=> Chorismate + Orthophosphate (R01714, EC 4.2.3.5). Catalysed by chorismate synthase: BTG_04625, BTG_13160.

## UDP-MurNAc biosynthesis, Fru-6P => UDP-MurNAc (module M00995, complete in this genome)
1) D-Fructose 6-phosphate <=> D-Glucosamine 6-phosphate. L-Glutamine + D-Fructose 6-phosphate <=> L-Glutamate + D-Glucosamine 6-phosphate (R00768, EC 2.6.1.16). Catalysed by glutamine---fructose-6-phosphate transaminase (isomerizing): BTG_20110.
2) D-Glucosamine 6-phosphate <=> alpha-D-Glucosamine 1-phosphate. alpha-D-Glucosamine 1-phosphate <=> D-Glucosamine 6-phosphate (R02060, EC 5.4.2.10). Catalysed by phosphoglucosamine mutase: glmM (BTG_20120).
3) alpha-D-Glucosamine 1-phosphate <=> N-Acetyl-alpha-D-glucosamine 1-phosphate. Acetyl-CoA + alpha-D-Glucosamine 1-phosphate <=> CoA + N-Acetyl-alpha-D-glucosamine 1-phosphate (R05332, EC 2.3.1.157). Catalysed by bifunctional UDP-N-acetylglucosamine pyrophosphorylase / glucosamine-1-phosphate N-acetyltransferase: glmU (BTG_20660).
4) N-Acetyl-alpha-D-glucosamine 1-phosphate <=> UDP-N-acetyl-alpha-D-glucosamine. UTP + N-Acetyl-alpha-D-glucosamine 1-phosphate <=> Diphosphate + UDP-N-acetyl-alpha-D-glucosamine (R00416, EC 2.7.7.23). Catalysed by bifunctional UDP-N-acetylglucosamine pyrophosphorylase / glucosamine-1-phosphate N-acetyltransferase: glmU.
5) UDP-N-acetyl-alpha-D-glucosamine <=> UDP-N-acetyl-3-(1-carboxyvinyl)-D-glucosamine. Phosphoenolpyruvate + UDP-N-acetyl-alpha-D-glucosamine <=> UDP-N-acetyl-3-(1-carboxyvinyl)-D-glucosamine + Orthophosphate (R00660, EC 2.5.1.7). Catalysed by UDP-N-acetylglucosamine 1-carboxyvinyltransferase: BTG_21710, BTG_21960.
6) UDP-N-acetyl-3-(1-carboxyvinyl)-D-glucosamine <=> UDP-N-acetylmuramate. UDP-N-acetylmuramate + NAD+ <=> UDP-N-acetyl-3-(1-carboxyvinyl)-D-glucosamine + NADH + H+ (R03191, EC 1.3.1.98). Catalysed by UDP-N-acetylmuramate dehydrogenase: BTG_23250, murB (BTG_30220). Alternatively: UDP-N-acetylmuramate + NADP+ <=> UDP-N-acetyl-3-(1-carboxyvinyl)-D-glucosamine + NADPH + H+ (R03192, EC 1.3.1.98). Catalysed by UDP-N-acetylmuramate dehydrogenase: BTG_23250, murB.

## Tryptophan biosynthesis, chorismate => tryptophan (module M00023, complete in this genome)
1) Chorismate <=> Anthranilate. Chorismate + Ammonia <=> Anthranilate + Pyruvate + H2O (R00985, EC 4.1.3.27). Catalysed by anthranilate synthase component I: BTG_14580; anthranilate synthase component II: BTG_14575. Alternatively: Chorismate + L-Glutamine <=> Anthranilate + Pyruvate + L-Glutamate (R00986, EC 4.1.3.27). Catalysed by anthranilate synthase component I: BTG_14580; anthranilate synthase component II: BTG_14575.
2) Anthranilate <=> N-(5-Phospho-D-ribosyl)anthranilate. N-(5-Phospho-D-ribosyl)anthranilate + Diphosphate <=> Anthranilate + 5-Phospho-alpha-D-ribose 1-diphosphate (R01073, EC 2.4.2.18). Catalysed by anthranilate phosphoribosyltransferase: trpD (BTG_14570).
3) N-(5-Phospho-D-ribosyl)anthranilate <=> 1-(2-Carboxyphenylamino)-1-deoxy-D-ribulose 5-phosphate (R03509, EC 5.3.1.24). Catalysed by phosphoribosylanthranilate isomerase: BTG_14560.
4) 1-(2-Carboxyphenylamino)-1-deoxy-D-ribulose 5-phosphate <=> Indoleglycerol phosphate. 1-(2-Carboxyphenylamino)-1-deoxy-D-ribulose 5-phosphate <=> Indoleglycerol phosphate + CO2 + H2O (R03508, EC 4.1.1.48). Catalysed by indole-3-glycerol phosphate synthase: trpC (BTG_14565).
5) Indoleglycerol phosphate <=> L-Tryptophan. L-Serine + Indoleglycerol phosphate <=> L-Tryptophan + D-Glyceraldehyde 3-phosphate + H2O (R02722, EC 4.2.1.20). Catalysed by tryptophan synthase alpha chain: trpA (BTG_14550); tryptophan synthase beta chain: BTG_14555.

## Ornithine biosynthesis, glutamate => ornithine (module M00028, complete in this genome)
1) L-Glutamate <=> N-Acetyl-L-glutamate. Acetyl-CoA + L-Glutamate <=> CoA + N-Acetyl-L-glutamate (R00259, EC 2.3.1.1). Catalysed by amino-acid N-acetyltransferase: BTG_17040; glutamate N-acetyltransferase / amino-acid N-acetyltransferase: argJ (BTG_28750).
2) N-Acetyl-L-glutamate <=> N-Acetyl-L-glutamate 5-phosphate. ATP + N-Acetyl-L-glutamate <=> ADP + N-Acetyl-L-glutamate 5-phosphate (R02649, EC 2.7.2.8). Catalysed by acetylglutamate kinase: BTG_28755.
3) N-Acetyl-L-glutamate 5-phosphate <=> N-Acetyl-L-glutamate 5-semialdehyde. N-Acetyl-L-glutamate 5-semialdehyde + Orthophosphate + NADP+ <=> N-Acetyl-L-glutamate 5-phosphate + NADPH + H+ (R03443, EC 1.2.1.38). Catalysed by N-acetyl-gamma-glutamyl-phosphate reductase: argC (BTG_28745).
4) N-Acetyl-L-glutamate 5-semialdehyde <=> N-Acetylornithine. N-Acetylornithine + 2-Oxoglutarate <=> N-Acetyl-L-glutamate 5-semialdehyde + L-Glutamate (R02283, EC 2.6.1.11). Catalysed by acetylornithine/N-succinyldiaminopimelate aminotransferase: BTG_04305, argD (BTG_28760).
5) N-Acetylornithine <=> L-Ornithine. N-Acetylornithine + H2O <=> Acetate + L-Ornithine (R00669, EC 3.5.1.16). Catalysed by acetylornithine deacetylase: BTG_08635. Alternatively: N-Acetylornithine + L-Glutamate <=> L-Ornithine + N-Acetyl-L-glutamate (R02282, EC 2.3.1.35). Catalysed by glutamate N-acetyltransferase / amino-acid N-acetyltransferase: argJ.

## Glyoxylate cycle (module M00012, complete in this genome)
1) Acetyl-CoA + Oxaloacetate <=> Citrate. Reaction R00351 (BTG_08405, BTG_25890), as in step 1 of module M00009.
2) Citrate <=> cis-Aconitate. Reaction R01325 (BTG_01280), as in step 2 of module M00009.
3) cis-Aconitate <=> Isocitrate. Reaction R01900 (BTG_01280), as in step 2 of module M00009.
4) Isocitrate <=> Glyoxylate. Isocitrate <=> Succinate + Glyoxylate (R00479, EC 4.1.3.1). Catalysed by isocitrate/methylisocitrate lyase: BTG_15380.
5) Acetyl-CoA + Glyoxylate <=> (S)-Malate. (S)-Malate + CoA <=> Acetyl-CoA + H2O + Glyoxylate (R00472, EC 2.3.3.9). Catalysed by malate synthase: BTG_15385.
6) (S)-Malate <=> Oxaloacetate. Reaction R00342 (BTG_25900), as in step 10 of module M00009.

## Cysteine biosynthesis, methionine => cysteine (module M00609, complete in this genome)
1) L-Methionine <=> S-Adenosyl-L-methionine. Reaction R00177 (BTG_25045), as in step 1 of module M00034.
2) S-Adenosyl-L-methionine <=> S-Adenosyl-L-homocysteine (R10404, EC 2.1.1.-). Catalysed by putative AdoMet-dependent methyltransferase: BTG_27200.
3) S-Adenosyl-L-homocysteine <=> S-Ribosyl-L-homocysteine. S-Adenosyl-L-homocysteine + H2O <=> S-Ribosyl-L-homocysteine + Adenine (R00194, EC 3.2.2.9). Catalysed by adenosylhomocysteine nucleosidase: BTG_02895, BTG_05010, BTG_06935, BTG_27205.
4) S-Ribosyl-L-homocysteine <=> L-Homocysteine. S-Ribosyl-L-homocysteine <=> (S)-4,5-Dihydroxypentane-2,3-dione + L-Homocysteine (R01291, EC 4.4.1.21). Catalysed by S-ribosylhomocysteine lyase: BTG_24845.
5) L-Homocysteine <=> L-Cystathionine. O-Acetyl-L-serine + L-Homocysteine <=> L-Cystathionine + Acetate (R10305, EC 2.5.1.134). Catalysed by cystathionine beta-synthase (O-acetyl-L-serine): BTG_27210.
6) L-Cystathionine <=> L-Cysteine. L-Cystathionine + H2O <=> L-Cysteine + Ammonia + 2-Oxobutanoate (R01001, EC 4.4.1.1). Catalysed by cystathionine gamma-lyase / homocysteine desulfhydrase: BTG_27215.

## Petrobactin biosynthesis, spermidine => petrobactin (module M01060, complete in this genome)
1) 3-Dehydroshikimate <=> 3,4-Dihydroxybenzoate. 3-Dehydroshikimate <=> 3,4-Dihydroxybenzoate + H2O (R01627, EC 4.2.1.118). Catalysed by 3-dehydroshikimate dehydratase: BTG_10030.
2) 3,4-Dihydroxybenzoate <=> (3,4-Dihydroxybenzoyl)adenylate. ATP + 3,4-Dihydroxybenzoate <=> Diphosphate + (3,4-Dihydroxybenzoyl)adenylate (R12576, EC 6.2.1.62). Catalysed by 3,4-dihydroxybenzoate---[aryl-carrier protein] ligase: BTG_10045.
3) (3,4-Dihydroxybenzoyl)adenylate <=> 3,4-Dihydroxybenzoyl-[aryl-carrier protein]. (3,4-Dihydroxybenzoyl)adenylate + Aryl-carrier protein <=> AMP + 3,4-Dihydroxybenzoyl-[aryl-carrier protein] (R12577, EC 6.2.1.62). Catalysed by 3,4-dihydroxybenzoate---[aryl-carrier protein] ligase: BTG_10045.
4) New starting compound: Spermidine + Citrate <=> N-Citryl-spermidine. Spermidine + Citrate + ATP <=> N-Citryl-spermidine + AMP + Diphosphate (R12596, EC 6.3.2.-). Catalysed by spermidine-citrate ligase: BTG_10055.
5) N-Citryl-spermidine <=> N8,N'8-Citryl-bis(spermidine). N-Citryl-spermidine + Spermidine + ATP <=> N8,N'8-Citryl-bis(spermidine) + AMP + Diphosphate (R12598, EC 6.3.2.-). Catalysed by 3,4-dihydroxybenzoyl-citryl-spermidine/N-citryl-spermidine--spermidine ligase: BTG_10050.
6) N8,N'8-Citryl-bis(spermidine) <=> N1-(3,4-Dihydroxybenzoyl)-N8,N'8-citryl-bis(spermidine). N8,N'8-Citryl-bis(spermidine) + 3,4-Dihydroxybenzoyl-[aryl-carrier protein] <=> N1-(3,4-Dihydroxybenzoyl)-N8,N'8-citryl-bis(spermidine) + Aryl-carrier protein (R12600). Catalysed by petrobactin synthase: BTG_10035.
7) From the product of step 4: N-Citryl-spermidine + 3,4-Dihydroxybenzoyl-[aryl-carrier protein] <=> N1-(3,4-Dihydroxybenzoyl)-N8-citryl spermidine. N-Citryl-spermidine + 3,4-Dihydroxybenzoyl-[aryl-carrier protein] <=> N1-(3,4-Dihydroxybenzoyl)-N8-citryl spermidine + Aryl-carrier protein (R12597). Catalysed by petrobactin synthase: BTG_10035.
8) N1-(3,4-Dihydroxybenzoyl)-N8-citryl spermidine <=> N1-(3,4-Dihydroxybenzoyl)-N8,N'8-citryl-bis(spermidine). N1-(3,4-Dihydroxybenzoyl)-N8-citryl spermidine + Spermidine + ATP <=> N1-(3,4-Dihydroxybenzoyl)-N8,N'8-citryl-bis(spermidine) + AMP + Diphosphate (R12599, EC 6.3.2.-). Catalysed by 3,4-dihydroxybenzoyl-citryl-spermidine/N-citryl-spermidine--spermidine ligase: BTG_10050.
9) N1-(3,4-Dihydroxybenzoyl)-N8,N'8-citryl-bis(spermidine) <=> Petrobactin. N1-(3,4-Dihydroxybenzoyl)-N8,N'8-citryl-bis(spermidine) + 3,4-Dihydroxybenzoyl-[aryl-carrier protein] <=> Petrobactin + Aryl-carrier protein (R12601). Catalysed by petrobactin synthase: BTG_10035.

## Guanine ribonucleotide biosynthesis, IMP => GDP,GTP (module M00050, complete in this genome)
1) IMP <=> Xanthosine 5'-phosphate. IMP + NAD+ + H2O <=> Xanthosine 5'-phosphate + NADH + H+ (R01130, EC 1.1.1.205). Catalysed by IMP dehydrogenase: BTG_20840.
2) Xanthosine 5'-phosphate <=> GMP. ATP + Xanthosine 5'-phosphate + Ammonia <=> AMP + Diphosphate + GMP (R01230, EC 6.3.5.2). Catalysed by GMP synthase (glutamine-hydrolysing): guaA (BTG_19610). Alternatively: ATP + Xanthosine 5'-phosphate + L-Glutamine + H2O <=> AMP + Diphosphate + GMP + L-Glutamate (R01231, EC 6.3.5.2). Catalysed by GMP synthase (glutamine-hydrolysing): guaA.
3) GMP <=> GDP. ATP + GMP <=> ADP + GDP (R00332, EC 2.7.4.8). Catalysed by guanylate kinase: gmk (BTG_30425).
4) GDP <=> GTP. ATP + GDP <=> ADP + GTP (R00330, EC 2.7.4.6). Catalysed by nucleoside-diphosphate kinase: ndk.

## Pyrimidine ribonucleotide biosynthesis, UMP => UDP/UTP,CDP/CTP (module M00052, complete in this genome)
1) UMP <=> UDP. ATP + UMP <=> ADP + UDP (R00158, EC 2.7.4.22). Catalysed by uridylate kinase: pyrH (BTG_00125), pyrH (BTG_11745).
2) UDP <=> UTP. ATP + UDP <=> ADP + UTP (R00156, EC 2.7.4.6). Catalysed by nucleoside-diphosphate kinase: ndk.
3) UTP <=> CTP. ATP + UTP + Ammonia <=> ADP + Orthophosphate + CTP (R00571, EC 6.3.4.2). Catalysed by CTP synthase: pyrG (BTG_21690). Alternatively: ATP + UTP + L-Glutamine + H2O <=> ADP + Orthophosphate + CTP + L-Glutamate (R00573, EC 6.3.4.2). Catalysed by CTP synthase: pyrG.
4) CTP <=> CDP. ATP + CDP <=> ADP + CTP (R00570, EC 2.7.4.6). Catalysed by nucleoside-diphosphate kinase: ndk.

## NAD biosynthesis, aspartate => quinolinate => NAD (module M00115, complete in this genome)
1) L-Aspartate <=> Iminoaspartate. L-Aspartate + Oxygen <=> Iminoaspartate + Hydrogen peroxide (R00481, EC 1.4.3.16). Catalysed by L-aspartate oxidase: BTG_26925.
2) Iminoaspartate <=> Quinolinate. Quinolinate + 2 H2O + Orthophosphate <=> Iminoaspartate + Glycerone phosphate (R04292, EC 2.5.1.72). Catalysed by quinolinate synthase: BTG_26935.
3) Quinolinate <=> Nicotinate D-ribonucleotide. Nicotinate D-ribonucleotide + Diphosphate + CO2 <=> Quinolinate + 5-Phospho-alpha-D-ribose 1-diphosphate (R03348, EC 2.4.2.19). Catalysed by nicotinate-nucleotide pyrophosphorylase (carboxylating): BTG_26930.
4) Nicotinate D-ribonucleotide <=> Deamino-NAD+. ATP + Nicotinate D-ribonucleotide <=> Diphosphate + Deamino-NAD+ (R03005, EC 2.7.7.18). Catalysed by nicotinate-nucleotide adenylyltransferase: nadD (BTG_27415).
5) Deamino-NAD+ <=> NAD+. ATP + Deamino-NAD+ + Ammonia <=> AMP + Diphosphate + NAD+ (R00189, EC 6.3.1.5). Catalysed by NAD+ synthase: nadE (BTG_09970).

## Pantothenate biosynthesis, valine/L-aspartate => pantothenate (module M00119, complete in this genome)
1) L-Valine <=> 3-Methyl-2-oxobutanoic acid. Reaction R01214 (BTG_11545, BTG_13760), as in step 5 of module M00019.
2) 3-Methyl-2-oxobutanoic acid <=> 2-Dehydropantoate. 5,10-Methylenetetrahydrofolate + 3-Methyl-2-oxobutanoic acid + H2O <=> Tetrahydrofolate + 2-Dehydropantoate (R01226, EC 2.1.2.11). Catalysed by 3-methyl-2-oxobutanoate hydroxymethyltransferase: panB (BTG_13045).
3) 2-Dehydropantoate <=> (R)-Pantoate. (R)-Pantoate + NADP+ <=> 2-Dehydropantoate + NADPH + H+ (R02472, EC 1.1.1.169). Catalysed by 2-dehydropantoate 2-reductase: BTG_11410, BTG_30165.
4) New starting compound: L-Aspartate <=> beta-Alanine. L-Aspartate <=> beta-Alanine + CO2 (R00489, EC 4.1.1.11). Catalysed by aspartate 1-decarboxylase: BTG_13035.
5) (R)-Pantoate + beta-Alanine <=> Pantothenate. ATP + (R)-Pantoate + beta-Alanine <=> AMP + Diphosphate + Pantothenate (R02473, EC 6.3.2.1). Catalysed by pantoate--beta-alanine ligase: panC (BTG_13040).

## Coenzyme A biosynthesis, pantothenate => CoA (module M00120, complete in this genome)
1) Pantothenate <=> D-4'-Phosphopantothenate. ATP + Pantothenate <=> ADP + D-4'-Phosphopantothenate (R03018, EC 2.7.1.33). Catalysed by type III pantothenate kinase: BTG_20575; type II pantothenate kinase: BTG_04850.
2) D-4'-Phosphopantothenate <=> (R)-4'-Phosphopantothenoyl-L-cysteine. CTP + D-4'-Phosphopantothenate + L-Cysteine <=> CMP + Diphosphate + (R)-4'-Phosphopantothenoyl-L-cysteine (R04231, EC 6.3.2.5). Catalysed by phosphopantothenoylcysteine decarboxylase / phosphopantothenate---cysteine ligase: BTG_30435.
3) (R)-4'-Phosphopantothenoyl-L-cysteine <=> Pantetheine 4'-phosphate. (R)-4'-Phosphopantothenoyl-L-cysteine <=> Pantetheine 4'-phosphate + CO2 (R03269, EC 4.1.1.36). Catalysed by phosphopantothenoylcysteine decarboxylase / phosphopantothenate---cysteine ligase: BTG_30435.
4) Pantetheine 4'-phosphate <=> Dephospho-CoA. ATP + Pantetheine 4'-phosphate <=> Diphosphate + Dephospho-CoA (R03035, EC 2.7.7.3). Catalysed by pantetheine-phosphate adenylyltransferase: coaD (BTG_29785).
5) Dephospho-CoA <=> CoA. ATP + Dephospho-CoA <=> ADP + CoA (R00130, EC 2.7.1.24). Catalysed by dephospho-CoA kinase: coaE (BTG_25945).

## Biotin biosynthesis, pimeloyl-ACP/CoA => biotin (module M00123, complete in this genome)
1) Pimeloyl-[acyl-carrier protein] <=> 8-Amino-7-oxononanoate. Pimeloyl-[acyl-carrier protein] + L-Alanine <=> 8-Amino-7-oxononanoate + Acyl-carrier protein + CO2 (R10124, EC 2.3.1.47). Catalysed by 8-amino-7-oxononanoate synthase: BTG_28815.
2) New starting compound: Pimeloyl-CoA <=> 8-Amino-7-oxononanoate. Pimeloyl-CoA + L-Alanine <=> 8-Amino-7-oxononanoate + CoA + CO2 (R03210, EC 2.3.1.47). Catalysed by 8-amino-7-oxononanoate synthase: BTG_28815.
3) 8-Amino-7-oxononanoate <=> 7,8-Diaminononanoate. S-Adenosyl-L-methionine + 8-Amino-7-oxononanoate <=> S-Adenosyl-4-methylthio-2-oxobutanoate + 7,8-Diaminononanoate (R03231, EC 2.6.1.62). Catalysed by adenosylmethionine---8-amino-7-oxononanoate aminotransferase: BTG_28805.
4) 7,8-Diaminononanoate <=> Dethiobiotin. ATP + 7,8-Diaminononanoate + CO2 <=> ADP + Orthophosphate + Dethiobiotin (R03182, EC 6.3.3.3). Catalysed by dethiobiotin synthetase: bioD (BTG_28810).
5) Dethiobiotin <=> Biotin. Dethiobiotin + Sulfur donor + 2 S-Adenosyl-L-methionine + 2 e- + 2 H+ <=> Biotin + 2 L-Methionine + 2 5'-Deoxyadenosine (R01078, EC 2.8.1.6). Catalysed by biotin synthase: BTG_28830.

## Molybdenum cofactor biosynthesis, GTP => molybdenum cofactor (module M00880, complete in this genome)
1) GTP <=> (8S)-3',8-Cyclo-7,8-dihydroguanosine 5'-triphosphate. GTP + S-Adenosyl-L-methionine + Reduced acceptor <=> (8S)-3',8-Cyclo-7,8-dihydroguanosine 5'-triphosphate + 5'-Deoxyadenosine + L-Methionine + Acceptor (R09394, EC 4.1.99.22). Catalysed by GTP 3',8-cyclase: BTG_01535, BTG_09270, BTG_25225.
2) (8S)-3',8-Cyclo-7,8-dihydroguanosine 5'-triphosphate <=> Precursor Z. (8S)-3',8-Cyclo-7,8-dihydroguanosine 5'-triphosphate + H2O <=> Precursor Z + Diphosphate (R11372, EC 4.6.1.17). Catalysed by cyclic pyranopterin monophosphate synthase: moaC (BTG_25235).
3) Precursor Z <=> Molybdopterin. Precursor Z + 2 Thiocarboxy-[sulfur-carrier protein] <=> Molybdopterin + 2 Sulfur-carrier protein (R09395, EC 2.8.1.12). Catalysed by molybdopterin synthase catalytic subunit: BTG_01555, BTG_09255, BTG_25250.
4) Molybdopterin <=> Adenylated molybdopterin. ATP + Molybdopterin <=> Diphosphate + Adenylated molybdopterin (R09726, EC 2.7.7.75). Catalysed by molybdopterin adenylyltransferase: BTG_25060.
5) Adenylated molybdopterin <=> Molybdoenzyme molybdenum cofactor. Adenylated molybdopterin + Molybdate <=> Molybdoenzyme molybdenum cofactor + AMP + H2O (R09735, EC 2.10.1.1). Catalysed by molybdopterin molybdotransferase: BTG_01550, BTG_09260, BTG_25240.

## Adenine ribonucleotide biosynthesis, IMP => ADP,ATP (module M00049, complete in this genome)
1) IMP <=> N6-(1,2-Dicarboxyethyl)-AMP. GTP + IMP + L-Aspartate <=> GDP + Orthophosphate + N6-(1,2-Dicarboxyethyl)-AMP (R01135, EC 6.3.4.4). Catalysed by adenylosuccinate synthase: BTG_20985.
2) N6-(1,2-Dicarboxyethyl)-AMP <=> AMP. N6-(1,2-Dicarboxyethyl)-AMP <=> Fumarate + AMP (R01083, EC 4.3.2.2). Catalysed by adenylosuccinate lyase: BTG_19485.
3) AMP <=> ADP. ATP + AMP <=> 2 ADP (R00127, EC 2.7.4.3). Catalysed by adenylate kinase: adk (BTG_20245).
4) ADP <=> ATP. ATP + NDP <=> ADP + Nucleoside triphosphate (R00331, EC 2.7.4.6). Catalysed by nucleoside-diphosphate kinase: ndk.

## Polyamine biosynthesis, arginine => agmatine => putrescine => spermidine (module M00133, complete in this genome)
1) L-Arginine <=> Agmatine. L-Arginine <=> Agmatine + CO2 (R00566, EC 4.1.1.19). Catalysed by arginine decarboxylase: BTG_29620.
2) Agmatine <=> Putrescine. Agmatine + H2O <=> Putrescine + Urea (R01157, EC 3.5.3.11). Catalysed by agmatinase: BTG_21540.
3) New starting compound: S-Adenosyl-L-methionine <=> S-Adenosylmethioninamine. Reaction R00178 (BTG_22335, BTG_25955), as in step 2 of module M00034.
4) S-Adenosylmethioninamine + Putrescine <=> Spermidine. Reaction R01920 (BTG_21535, speE), as in step 3 of module M00034.

## C1-unit interconversion, prokaryotes (module M00140, complete in this genome)
1) Tetrahydrofolate <=> 5,10-Methylenetetrahydrofolate. 5,10-Methylenetetrahydrofolate + Glycine + H2O <=> Tetrahydrofolate + L-Serine (R00945, EC 2.1.2.1). Catalysed by glycine hydroxymethyltransferase: glyA (BTG_21815).
2) 5,10-Methylenetetrahydrofolate <=> 5,10-Methenyltetrahydrofolate. 5,10-Methylenetetrahydrofolate + NADP+ <=> 5,10-Methenyltetrahydrofolate + NADPH (R01220, EC 1.5.1.5). Catalysed by methylenetetrahydrofolate dehydrogenase (NADP+) / methenyltetrahydrofolate cyclohydrolase: BTG_28490.
3) 5,10-Methenyltetrahydrofolate <=> 10-Formyltetrahydrofolate. 5,10-Methenyltetrahydrofolate + H2O <=> 10-Formyltetrahydrofolate + H+ (R01655, EC 3.5.4.9). Catalysed by methylenetetrahydrofolate dehydrogenase (NADP+) / methenyltetrahydrofolate cyclohydrolase: BTG_28490.
4) 10-Formyltetrahydrofolate <=> Tetrahydrofolate. Tetrahydrofolate + Formate + ATP <=> ADP + Orthophosphate + 10-Formyltetrahydrofolate (R00943, EC 6.3.4.3). Catalysed by formate--tetrahydrofolate ligase: BTG_09380.

## Histidine degradation, histidine => N-formiminoglutamate => glutamate (module M00045, complete in this genome)
1) L-Histidine <=> Urocanate. L-Histidine <=> Urocanate + Ammonia (R01168, EC 4.3.1.3). Catalysed by histidine ammonia-lyase: BTG_01100.
2) Urocanate <=> 4-Imidazolone-5-propanoate. 4-Imidazolone-5-propanoate <=> Urocanate + H2O (R02914, EC 4.2.1.49). Catalysed by urocanate hydratase: BTG_01105.
3) 4-Imidazolone-5-propanoate <=> N-Formimino-L-glutamate. 4-Imidazolone-5-propanoate + H2O <=> N-Formimino-L-glutamate (R02288, EC 3.5.2.7). Catalysed by imidazolonepropionase: BTG_01110.
4) N-Formimino-L-glutamate <=> N-Formyl-L-glutamate. Reaction R02286. No gene is listed for this step.
5) N-Formyl-L-glutamate <=> L-Glutamate. Reaction R00525. No gene is listed for this step.
Alternative to steps 4-5: N-Formimino-L-glutamate <=> L-Glutamate. N-Formimino-L-glutamate + H2O <=> L-Glutamate + Formamide (R02285, EC 3.5.3.8). Catalysed by formiminoglutamase: BTG_01115.

## Glycine cleavage system (module M00621, complete in this genome)
1) Glycine + Lipoylprotein <=> [Protein]-S8-aminomethyldihydrolipoyllysine + CO2 (R03425, EC 1.4.4.2). Catalysed by glycine cleavage system P protein (glycine dehydrogenase) subunit 1: BTG_28265; glycine cleavage system P protein (glycine dehydrogenase) subunit 2: BTG_28270.
2) [Protein]-S8-aminomethyldihydrolipoyllysine + Tetrahydrofolate <=> Dihydrolipoylprotein + 5,10-Methylenetetrahydrofolate + Ammonia (R04125, EC 2.1.2.10). Catalysed by glycine cleavage system T protein (aminomethyltransferase): gcvT (BTG_28260).
3) Dihydrolipoylprotein <=> Lipoylprotein. Dihydrolipoylprotein + NAD+ <=> Lipoylprotein + NADH + H+ (R03815, EC 1.8.1.4). Catalysed by dihydrolipoyl dehydrogenase: acoL, BTG_28585, BTG_29580.
4) From the substrate of step 2: Glycine + Tetrahydrofolate <=> Ammonia + 5,10-Methylenetetrahydrofolate. Glycine + Tetrahydrofolate + NAD+ <=> 5,10-Methylenetetrahydrofolate + Ammonia + CO2 + NADH + H+ (R01221, EC 1.4.1.27). Catalysed by glycine cleavage system P protein (glycine dehydrogenase) subunit 1: BTG_28265; glycine cleavage system P protein (glycine dehydrogenase) subunit 2: BTG_28270; dihydrolipoyl dehydrogenase: acoL, BTG_28585, BTG_29580; glycine cleavage system T protein (aminomethyltransferase): gcvT; glycine cleavage system H protein: BTG_23625.

## Leucine biosynthesis, 2-oxoisovalerate => 2-oxoisocaproate (module M00432, complete in this genome)
1) 3-Methyl-2-oxobutanoic acid + Acetyl-CoA <=> alpha-Isopropylmalate. alpha-Isopropylmalate + CoA <=> Acetyl-CoA + 3-Methyl-2-oxobutanoic acid + H2O (R01213, EC 2.3.3.13). Catalysed by 2-isopropylmalate synthase: BTG_13740.
2) alpha-Isopropylmalate => (2R,3S)-3-Isopropylmalate. alpha-Isopropylmalate <=> 2-Isopropylmaleate + H2O (R03968, EC 4.2.1.33). Catalysed by 3-isopropylmalate/(R)-2-methylmalate dehydratase large subunit: BTG_13730; 3-isopropylmalate/(R)-2-methylmalate dehydratase small subunit: leuD (BTG_13725). Then: (2R,3S)-3-Isopropylmalate <=> 2-Isopropylmaleate + H2O (R04001, EC 4.2.1.33). Catalysed by 3-isopropylmalate/(R)-2-methylmalate dehydratase large subunit: BTG_13730; 3-isopropylmalate/(R)-2-methylmalate dehydratase small subunit: leuD.
3) (2R,3S)-3-Isopropylmalate <=> 4-Methyl-2-oxopentanoate. (2R,3S)-3-Isopropylmalate + NAD+ <=> (2S)-2-Isopropyl-3-oxosuccinate + NADH + H+ (R04426, EC 1.1.1.85). Catalysed by 3-isopropylmalate dehydrogenase: BTG_13735. Then: 4-Methyl-2-oxopentanoate + CO2 <=> (2S)-2-Isopropyl-3-oxosuccinate (R01652). Non-enzymatic.

## Fatty acid biosynthesis, initiation (module M00082, complete in this genome)
1) Acetyl-CoA <=> Malonyl-CoA. ATP + Acetyl-CoA + HCO3- <=> ADP + Orthophosphate + Malonyl-CoA (R00742, EC 6.4.1.2). Catalysed by acetyl-CoA carboxylase, biotin carboxylase subunit: BTG_07015, BTG_28475; acetyl-CoA carboxylase carboxyl transferase subunit alpha: BTG_25860; acetyl-CoA carboxylase carboxyl transferase subunit beta: BTG_25855; acetyl-CoA carboxylase biotin carboxyl carrier protein: BTG_07010, BTG_28470.
2) Malonyl-CoA <=> Malonyl-[acyl-carrier protein]. Malonyl-CoA + Acyl-carrier protein <=> CoA + Malonyl-[acyl-carrier protein] (R01626, EC 2.3.1.39). Catalysed by [acyl-carrier-protein] S-malonyltransferase: BTG_30525.
3) From the substrate of step 1: Acetyl-CoA <=> Acetyl-[acyl-carrier protein]. Reaction R01624. No gene is listed for this step.
4) Acetyl-[acyl-carrier protein] + Malonyl-[acyl-carrier protein] <=> Acetoacetyl-[acp]. Reaction R04355 (BTG_14880), as in step 1 of module M00083.
Alternative to steps 3-4: Acetyl-CoA + Malonyl-[acyl-carrier protein] <=> Acetoacetyl-[acp]. Acetyl-CoA + Malonyl-[acyl-carrier protein] <=> Acetoacetyl-[acp] + CoA + CO2 (R10707, EC 2.3.1.180). Catalysed by 3-oxoacyl-[acyl-carrier-protein] synthase III: BTG_11630, BTG_14885.

## dTDP-L-Rha biosynthesis, Glc-1P => dTDP-L-Rha (module M00793, complete in this genome)
1) D-Glucose 1-phosphate <=> dTDP-glucose. dTTP + D-Glucose 1-phosphate <=> Diphosphate + dTDP-glucose (R02328, EC 2.7.7.24). Catalysed by glucose-1-phosphate thymidylyltransferase: BTG_14680.
2) dTDP-glucose <=> dTDP-4-oxo-6-deoxy-D-glucose. dTDP-glucose <=> dTDP-4-oxo-6-deoxy-D-glucose + H2O (R06513, EC 4.2.1.46). Catalysed by dTDP-glucose 4,6-dehydratase: BTG_14670.
3) dTDP-4-oxo-6-deoxy-D-glucose <=> dTDP-4-dehydro-beta-L-rhamnose (R06514, EC 5.1.3.13). Catalysed by dTDP-4-dehydrorhamnose 3,5-epimerase: BTG_14675.
4) dTDP-4-dehydro-beta-L-rhamnose <=> dTDP-L-rhamnose. dTDP-L-rhamnose + NADP+ <=> dTDP-4-dehydro-beta-L-rhamnose + NADPH + H+ (R02777, EC 1.1.1.133). Catalysed by dTDP-4-dehydrorhamnose reductase: BTG_14665.

## Glycogen biosynthesis, glucose-1P => glycogen/starch (module M00854, complete in this genome)
1) D-Glucose 1-phosphate <=> UDP-glucose. UTP + D-Glucose 1-phosphate <=> Diphosphate + UDP-glucose (R00289, EC 2.7.7.9). Catalysed by UTP--glucose-1-phosphate uridylyltransferase: BTG_22030, BTG_24280.
2) UDP-glucose <=> Amylose. Reaction R00292. No gene is listed for this step.
3) From the substrate of step 1: D-Glucose 1-phosphate <=> ADP-glucose. ATP + D-Glucose 1-phosphate <=> Diphosphate + ADP-glucose (R00948, EC 2.7.7.27). Catalysed by glucose-1-phosphate adenylyltransferase: glgC (BTG_24450), BTG_24455.
4) ADP-glucose <=> Amylose. ADP-glucose + Amylose <=> ADP + Amylose (R02421, EC 2.4.1.21). Catalysed by starch synthase: glgA (BTG_24460).
5) Amylose <=> Starch (R02110, EC 2.4.1.18). Catalysed by 1,4-alpha-glucan branching enzyme: BTG_24445.

## Proline metabolism (module M00972, complete in this genome)
1) L-Ornithine <=> L-Glutamate 5-semialdehyde. L-Ornithine + 2-Oxoglutarate <=> L-Glutamate 5-semialdehyde + L-Glutamate (R00667, EC 2.6.1.13). Catalysed by ornithine--oxo-acid transaminase: rocD (BTG_15280).
2) L-Glutamate 5-semialdehyde <=> (S)-1-Pyrroline-5-carboxylate. L-Glutamate 5-semialdehyde <=> (S)-1-Pyrroline-5-carboxylate + H2O (R03314). Non-enzymatic.
3) (S)-1-Pyrroline-5-carboxylate <=> L-Proline. L-Proline + NAD+ <=> (S)-1-Pyrroline-5-carboxylate + NADH + H+ (R01248, EC 1.5.1.2). Catalysed by pyrroline-5-carboxylate reductase: BTG_03675, BTG_04450, BTG_19975, BTG_28725. Alternatively: L-Proline + NADP+ <=> (S)-1-Pyrroline-5-carboxylate + NADPH + H+ (R01251, EC 1.5.1.2). Catalysed by pyrroline-5-carboxylate reductase: BTG_03675, BTG_04450, BTG_19975, BTG_28725.
4) L-Proline <=> (S)-1-Pyrroline-5-carboxylate. L-Proline + Quinone <=> (S)-1-Pyrroline-5-carboxylate + Hydroquinone (R01253, EC 1.5.5.2). Catalysed by proline dehydrogenase: BTG_23555.

## Thiamine salvage pathway, HMP/HET => TMP (module M00899, complete in this genome)
1) 5-(2-Hydroxyethyl)-4-methylthiazole <=> 4-Methyl-5-(2-phosphooxyethyl)thiazole. ATP + 5-(2-Hydroxyethyl)-4-methylthiazole <=> ADP + 4-Methyl-5-(2-phosphooxyethyl)thiazole (R04448, EC 2.7.1.50). Catalysed by hydroxyethylthiazole kinase: BTG_19000.
2) New starting compound: 4-Amino-5-hydroxymethyl-2-methylpyrimidine <=> 4-Amino-2-methyl-5-(phosphooxymethyl)pyrimidine. ATP + 4-Amino-5-hydroxymethyl-2-methylpyrimidine <=> ADP + 4-Amino-2-methyl-5-(phosphooxymethyl)pyrimidine (R03471, EC 2.7.1.49). Catalysed by hydroxymethylpyrimidine/phosphomethylpyrimidine kinase: BTG_17465.
3) 4-Amino-2-methyl-5-(phosphooxymethyl)pyrimidine <=> 4-Amino-5-hydroxymethyl-2-methylpyrimidine diphosphate. ATP + 4-Amino-2-methyl-5-(phosphooxymethyl)pyrimidine <=> ADP + 4-Amino-5-hydroxymethyl-2-methylpyrimidine diphosphate (R04509, EC 2.7.4.7). Catalysed by hydroxymethylpyrimidine/phosphomethylpyrimidine kinase: BTG_17465.
4) 4-Amino-5-hydroxymethyl-2-methylpyrimidine diphosphate + 4-Methyl-5-(2-phosphooxyethyl)thiazole <=> Thiamin monophosphate. 4-Amino-5-hydroxymethyl-2-methylpyrimidine diphosphate + 4-Methyl-5-(2-phosphooxyethyl)thiazole <=> Diphosphate + Thiamin monophosphate (R03223, EC 2.5.1.3). Catalysed by thiamine-phosphate pyrophosphorylase: thiE (BTG_18995).

## C10-C20 isoprenoid biosynthesis, bacteria (module M00364, complete in this genome)
1) Dimethylallyl diphosphate + Isopentenyl diphosphate <=> Geranyl diphosphate. Dimethylallyl diphosphate + Isopentenyl diphosphate <=> Diphosphate + Geranyl diphosphate (R01658, EC 2.5.1.1). Catalysed by geranylgeranyl diphosphate synthase, type II: BTG_28505.
2) Geranyl diphosphate + Isopentenyl diphosphate <=> trans,trans-Farnesyl diphosphate. Geranyl diphosphate + Isopentenyl diphosphate <=> Diphosphate + trans,trans-Farnesyl diphosphate (R02003, EC 2.5.1.10). Catalysed by geranylgeranyl diphosphate synthase, type II: BTG_28505.
3) trans,trans-Farnesyl diphosphate + Isopentenyl diphosphate <=> Geranylgeranyl diphosphate. trans,trans-Farnesyl diphosphate + Isopentenyl diphosphate <=> Diphosphate + Geranylgeranyl diphosphate (R02061, EC 2.5.1.29). Catalysed by geranylgeranyl diphosphate synthase, type II: BTG_28505.

## Proline biosynthesis, glutamate => proline (module M00015, complete in this genome)
1) L-Glutamate <=> L-Glutamyl 5-phosphate. ATP + L-Glutamate <=> ADP + L-Glutamyl 5-phosphate (R00239, EC 2.7.2.11). Catalysed by glutamate 5-kinase: BTG_04455.
2) L-Glutamyl 5-phosphate <=> L-Glutamate 5-semialdehyde. L-Glutamate 5-semialdehyde + Orthophosphate + NADP+ <=> L-Glutamyl 5-phosphate + NADPH + H+ (R03313, EC 1.2.1.41). Catalysed by glutamate-5-semialdehyde dehydrogenase: proA (BTG_04460).
